One subsystem of AGORA2 Escherichia coli O104 H4 str Ec12 0465, a genome-scale metabolic model of Escherichia coli O104 H4 str Ec12 0465, version 2.01: 5 reactions and 6 genes.

1. 6-phospho-3-hexuloisomerase, EC 5.3.1.27
   D-arabino-6-Phospho-hex-3-ulose ⇌ D-Fructose 6-phosphate  (cytosol)
   Genes: WP_001149592.1 or AK820_RS22705

2. alpha,beta-Dihydroxyethyl-TPP:formaldehyde glycolaldehydetransferase
   alpha,beta-Dihydroxyethyl-ThDP + formaldehyde ⇌ glycerone + H+ + Thiamine diphosphate  (cytosol)
   Genes: WP_000006808.1

3. D-Xylulose-5-phosphate:formaldehyde glycolaldehydetransferase
   formaldehyde + D-xylulose 5-phosphate(2-) ⇌ glycerone + Glyceraldehyde 3-phosphate  (cytosol)
   Genes: WP_000006808.1

4. formaldehyde dehydrogenase, EC 1.1.1, 1.1.1.284
   hydroxymethylglutathione + NAD+ ⇌ S-formylglutathionate(1-) + H+ + NADH  (cytosol)
   Genes: WP_000842102.1 or AK820_RS03535

5. S-(hydroxymethyl)glutathione:NADP+ oxidoreductase, EC 1.1.1.284
   S-(hydroxymethyl)glutathione(1-) + NADP+ ⇌ S-formylglutathionate(1-) + H+ + NADPH  (cytosol)
   Genes: WP_000646142.1 or (WP_000842102.1 or AK820_RS03535)

Subsystem: Methane metabolism